One subsystem of Lahtvee2016 - Automatically generated model for S. cerevisiae - etoh60_3 (BioModels MODEL1511100008), a genome-scale metabolic model of Saccharomyces cerevisiae: 23 reactions.

1. Cytidine deaminase, EC 3.5.4.5
   cytidine + H2O -> uridine + NH3  (cytosol)

2. Cytidine deaminase, EC 3.5.4.5
   deoxycytidine + H2O -> deoxyuridine + NH3  (cytosol)

3. Purine nucleoside phosphorylase, EC 2.4.2.1
   deoxyuridine + phosphate <-> uracil + 2-deoxyribose 1-phosphate  (cytosol)

4. Purine nucleoside phosphorylase, EC 2.4.2.1
   thymidine + phosphate <-> 2-deoxyribose 1-phosphate + thymine  (cytosol)

5. Uracil phosphoribosyltransferase, EC 2.4.2.9
   uracil + 5-phospho-alpha-D-ribose 1-diphosphate -> UMP + diphosphate  (cytosol)

6. Uridylate kinase, EC 2.7.4.-
   ATP + UMP <-> ADP + UDP  (cytosol)

7. Thymidine (deoxyuridine) kinase, EC 2.7.1.21
   ATP + deoxyuridine -> ADP + dUMP  (cytosol)

8. Thymidylate synthase, EC 2.1.1.45
   5,10-methylenetetrahydrofolate + dUMP -> dTMP + dihydrofolate  (cytosol)

9. Thymidylate kinase, EC 2.7.4.9
   dTMP + ATP <-> ADP + dTDP  (cytosol)

10. Deoxyuridine 5'-triphosphate nucleotidohydrolase, EC 3.6.1.23
   dUTP + H2O -> dUMP + diphosphate  (cytosol)

11. Cytosine deaminase, EC 3.5.4.1
   cytosine + H2O -> uracil + NH3  (cytosol)

12. Thioredoxin reductase 1, EC 1.8.1.9
   NADPH + oxidized thioredoxin -> NADP(+) + reduced thioredoxin  (cytosol)

13. Thymidine (deoxyuridine) kinase, EC 2.7.1.21
   thymidine + ATP -> dTMP + ADP  (cytosol)

14. Cytidylate kinase, EC 2.7.4.14
   ATP + dCMP <-> ADP + dCDP  (cytosol)

15. Cytidylate kinase, EC 2.7.4.14
   ATP + CMP <-> ADP + CDP  (cytosol)

16. CTP synthase 1, EC 6.3.4.2
   ATP + L-glutamine + UTP + H2O -> ADP + L-glutamate + CTP + phosphate  (cytosol)

17. Aspartate carbamoyltransferase, EC 2.1.3.2
   L-aspartate + carbamoyl phosphate -> N-carbamoyl-L-aspartate + phosphate  (cytosol)

18. Dihydroorotase, EC 3.5.2.3
   N-carbamoyl-L-aspartate <-> (S)-dihydroorotate + H2O  (cytosol)

19. Dihydroorotate dehydrogenase, EC 1.3.3.1
   (S)-dihydroorotate + O2 <-> orotate + hydrogen peroxide  (cytosol)

20. Orotate phosphoribosyltransferase 2, EC 2.4.2.10
   5-phospho-alpha-D-ribose 1-diphosphate + orotate <-> orotidine 5'-phosphate + diphosphate  (cytosol)

21. Orotidine 5'-phosphate decarboxylase, EC 4.1.1.23
   orotidine 5'-phosphate -> UMP + CO2  (cytosol)

22. Dihydroorotate dehydrogenase, EC 1.3.3.1
   ubiquinone-9 [mitochondria] + (S)-dihydroorotate [cytosol] <-> orotate [cytosol] + ubiquinol-9 [mitochondria]

23. CTP synthase 1, EC 6.3.4.2
   ATP + UTP + NH3 -> ADP + CTP + phosphate  (cytosol)

Subsystem: Pyrimidine metabolism